One subsystem of modelKMX_Humantransferin (edkerk/pcSecYeastSpecies), a genome-scale metabolic model of an organism or community that the file does not name: 21470 reactions and 269 genes (part 37 of 97).
The model file names no subsystems; reactions are grouped by the subsystem or pathway that their identifiers have in BiGG, VMH, KEGG or MetaCyc, so a group may be only a fragment of its pathway.

5706. r_0641_5_fwd_complex_formation
   KLMA 20005 folding [mitochondrion] -> r 0641 5 fwd complex [cytoplasm]

5707. r_0641_5_rvs_complex_formation
   KLMA 20005 folding [mitochondrion] -> r 0641 5 rvs complex [cytoplasm]

5708. r_0641_7_fwd_complex_formation
   KLMA 40624 folding [mitochondrion] -> r 0641 7 fwd complex [cytoplasm]

5709. r_0641_7_rvs_complex_formation
   KLMA 40624 folding [mitochondrion] -> r 0641 7 rvs complex [cytoplasm]

5710. r_0649_3_fwd_complex_formation
   KLMA 30325 folding [peroxisome] -> r 0649 3 fwd complex [cytoplasm]

5711. r_0649_3_rvs_complex_formation
   KLMA 30325 folding [peroxisome] -> r 0649 3 rvs complex [cytoplasm]

5712. r_0650_2_fwd_complex_formation
   KLMA 40083 folding [peroxisome] -> r 0650 2 fwd complex [cytoplasm]

5713. r_0650_2_rvs_complex_formation
   KLMA 40083 folding [peroxisome] -> r 0650 2 rvs complex [cytoplasm]

5714. r_0651_2_fwd_complex_formation
   KLMA 40083 folding [peroxisome] -> r 0651 2 fwd complex [cytoplasm]

5715. r_0651_2_rvs_complex_formation
   KLMA 40083 folding [peroxisome] -> r 0651 2 rvs complex [cytoplasm]

5716. r_0652_1_complex_formation
   KLMA 40047 folding [mitochondrion] -> r 0652 1 complex [cytoplasm]

5717. r_0654_complex_formation
   KLMA 30325 folding [peroxisome] -> r 0654 complex [cytoplasm]

5718. r_0658_2_complex_formation
   KLMA 40238 folding [mitochondrion] -> r 0658 2 complex [cytoplasm]

5719. r_0661_3_complex_formation
   KLMA 30325 folding [peroxisome] -> r 0661 3 complex [cytoplasm]

5720. r_0662_2_fwd_complex_formation
   KLMA 40083 folding [peroxisome] -> r 0662 2 fwd complex [cytoplasm]

5721. r_0662_2_rvs_complex_formation
   KLMA 40083 folding [peroxisome] -> r 0662 2 rvs complex [cytoplasm]

5722. r_0663_2_complex_formation
   KLMA 40083 folding [peroxisome] -> r 0663 2 complex [cytoplasm]

5723. r_0669_1_complex_formation
   KLMA 40047 folding [mitochondrion] -> r 0669 1 complex [cytoplasm]

5724. r_0676_2_fwd_complex_formation
   KLMA 40083 folding [peroxisome] -> r 0676 2 fwd complex [cytoplasm]

5725. r_0676_2_rvs_complex_formation
   KLMA 40083 folding [peroxisome] -> r 0676 2 rvs complex [cytoplasm]

5726. r_0687_fwd_complex_formation
   KLMA 70426 folding [peroxisome] -> r 0687 fwd complex [cytoplasm]

5727. r_0687_rvs_complex_formation
   KLMA 70426 folding [peroxisome] -> r 0687 rvs complex [cytoplasm]

5728. r_0688_1_fwd_complex_formation
   KLMA 70426 folding [peroxisome] -> r 0688 1 fwd complex [cytoplasm]

5729. r_0688_1_rvs_complex_formation
   KLMA 70426 folding [peroxisome] -> r 0688 1 rvs complex [cytoplasm]

5730. r_0689_fwd_complex_formation
   KLMA 70426 folding [peroxisome] -> r 0689 fwd complex [cytoplasm]

5731. r_0689_rvs_complex_formation
   KLMA 70426 folding [peroxisome] -> r 0689 rvs complex [cytoplasm]

5732. r_0690_fwd_complex_formation
   KLMA 70426 folding [peroxisome] -> r 0690 fwd complex [cytoplasm]

5733. r_0690_rvs_complex_formation
   KLMA 70426 folding [peroxisome] -> r 0690 rvs complex [cytoplasm]

5734. r_0691_1_fwd_complex_formation
   KLMA 70426 folding [peroxisome] -> r 0691 1 fwd complex [cytoplasm]

5735. r_0691_1_rvs_complex_formation
   KLMA 70426 folding [peroxisome] -> r 0691 1 rvs complex [cytoplasm]

5736. r_0692_complex_formation
   KLMA 30105 folding [mitochondrion] + KLMA 30148 folding [mitochondrion] -> r 0692 complex [cytoplasm]

5737. r_0693_1_fwd_complex_formation
   KLMA 30105 folding [mitochondrion] -> r 0693 1 fwd complex [cytoplasm]

5738. r_0693_1_rvs_complex_formation
   KLMA 30105 folding [mitochondrion] -> r 0693 1 rvs complex [cytoplasm]

5739. r_0693_2_fwd_complex_formation
   KLMA 30148 folding [mitochondrion] -> r 0693 2 fwd complex [cytoplasm]

5740. r_0693_2_rvs_complex_formation
   KLMA 30148 folding [mitochondrion] -> r 0693 2 rvs complex [cytoplasm]

5741. r_0698_2_complex_formation
   KLMA 60226 folding [mitochondrion] -> r 0698 2 complex [cytoplasm]

5742. r_0699_2_complex_formation
   KLMA 60226 folding [mitochondrion] -> r 0699 2 complex [cytoplasm]

5743. r_0701_2_complex_formation
   KLMA 60393 folding [mitochondrion] -> r 0701 2 complex [cytoplasm]

5744. r_0702_2_complex_formation
   KLMA 70077 folding [mitochondrion] -> r 0702 2 complex [cytoplasm]

5745. r_0706_fwd_complex_formation
   KLMA 30631 folding [mitochondrion] -> r 0706 fwd complex [cytoplasm]

5746. r_0706_rvs_complex_formation
   KLMA 30631 folding [mitochondrion] -> r 0706 rvs complex [cytoplasm]

5747. r_0707_complex_formation
   KLMA 40259 folding [mitochondrion] -> r 0707 complex [cytoplasm]

5748. r_0708_fwd_complex_formation
   KLMA 30631 folding [mitochondrion] -> r 0708 fwd complex [cytoplasm]

5749. r_0708_rvs_complex_formation
   KLMA 30631 folding [mitochondrion] -> r 0708 rvs complex [cytoplasm]

5750. r_0709_fwd_complex_formation
   KLMA 30631 folding [mitochondrion] -> r 0709 fwd complex [cytoplasm]

5751. r_0709_rvs_complex_formation
   KLMA 30631 folding [mitochondrion] -> r 0709 rvs complex [cytoplasm]

5752. r_0710_complex_formation
   KLMA 40259 folding [mitochondrion] -> r 0710 complex [cytoplasm]

5753. r_0711_fwd_complex_formation
   KLMA 30631 folding [mitochondrion] -> r 0711 fwd complex [cytoplasm]

5754. r_0711_rvs_complex_formation
   KLMA 30631 folding [mitochondrion] -> r 0711 rvs complex [cytoplasm]

5755. r_0712_complex_formation
   KLMA 80130 folding [mitochondrion] -> r 0712 complex [cytoplasm]

5756. r_0713_complex_formation
   KLMA 80130 folding [mitochondrion] -> r 0713 complex [cytoplasm]

5757. r_0714_2_complex_formation
   KLMA 60493 folding [nucleus] -> r 0714 2 complex [cytoplasm]

5758. r_0715_2_complex_formation
   KLMA 60493 folding [nucleus] -> r 0715 2 complex [cytoplasm]

5759. r_0720_fwd_complex_formation
   KLMA 30527 folding [mitochondrion] -> r 0720 fwd complex [cytoplasm]

5760. r_0720_rvs_complex_formation
   KLMA 30527 folding [mitochondrion] -> r 0720 rvs complex [cytoplasm]

5761. r_0721_fwd_complex_formation
   KLMA 30527 folding [mitochondrion] -> r 0721 fwd complex [cytoplasm]

5762. r_0721_rvs_complex_formation
   KLMA 30527 folding [mitochondrion] -> r 0721 rvs complex [cytoplasm]

5763. r_0724_complex_formation
   KLMA 60541 folding [mitochondrion] -> r 0724 complex [cytoplasm]

5764. r_0725_fwd_complex_formation
   KLMA 50493 folding [mitochondrion] -> r 0725 fwd complex [cytoplasm]

5765. r_0725_rvs_complex_formation
   KLMA 50493 folding [mitochondrion] -> r 0725 rvs complex [cytoplasm]

5766. r_0729_2_fwd_complex_formation
   KLMA 40588 folding [nucleus] -> r 0729 2 fwd complex [cytoplasm]

5767. r_0729_2_rvs_complex_formation
   KLMA 40588 folding [nucleus] -> r 0729 2 rvs complex [cytoplasm]

5768. r_0729_4_fwd_complex_formation
   KLMA 60252 folding [nucleus] -> r 0729 4 fwd complex [cytoplasm]

5769. r_0729_4_rvs_complex_formation
   KLMA 60252 folding [nucleus] -> r 0729 4 rvs complex [cytoplasm]

5770. r_0729_5_fwd_complex_formation
   KLMA 10383 folding [nucleus] -> r 0729 5 fwd complex [cytoplasm]

5771. r_0729_5_rvs_complex_formation
   KLMA 10383 folding [nucleus] -> r 0729 5 rvs complex [cytoplasm]

5772. r_0730_2_fwd_complex_formation
   KLMA 40588 folding [nucleus] -> r 0730 2 fwd complex [cytoplasm]

5773. r_0730_2_rvs_complex_formation
   KLMA 40588 folding [nucleus] -> r 0730 2 rvs complex [cytoplasm]

5774. r_0730_4_fwd_complex_formation
   KLMA 60252 folding [nucleus] -> r 0730 4 fwd complex [cytoplasm]

5775. r_0730_4_rvs_complex_formation
   KLMA 60252 folding [nucleus] -> r 0730 4 rvs complex [cytoplasm]

5776. r_0730_5_fwd_complex_formation
   KLMA 10383 folding [nucleus] -> r 0730 5 fwd complex [cytoplasm]

5777. r_0730_5_rvs_complex_formation
   KLMA 10383 folding [nucleus] -> r 0730 5 rvs complex [cytoplasm]

5778. r_0731_1_complex_formation
   KLMA 40588 folding [nucleus] -> r 0731 1 complex [cytoplasm]

5779. r_0731_3_complex_formation
   KLMA 60252 folding [nucleus] -> r 0731 3 complex [cytoplasm]

5780. r_0731_4_complex_formation
   KLMA 10383 folding [nucleus] -> r 0731 4 complex [cytoplasm]

5781. r_0732_1_fwd_complex_formation
   KLMA 30424 folding [mitochondrion] -> r 0732 1 fwd complex [cytoplasm]

5782. r_0732_1_rvs_complex_formation
   KLMA 30424 folding [mitochondrion] -> r 0732 1 rvs complex [cytoplasm]

5783. r_0732_2_fwd_complex_formation
   KLMA 50513 folding [mitochondrion] -> r 0732 2 fwd complex [cytoplasm]

5784. r_0732_2_rvs_complex_formation
   KLMA 50513 folding [mitochondrion] -> r 0732 2 rvs complex [cytoplasm]

5785. r_0733_fwd_complex_formation
   KLMA 50513 folding [mitochondrion] -> r 0733 fwd complex [cytoplasm]

5786. r_0733_rvs_complex_formation
   KLMA 50513 folding [mitochondrion] -> r 0733 rvs complex [cytoplasm]

5787. r_0734_fwd_complex_formation
   KLMA 30424 folding [mitochondrion] -> r 0734 fwd complex [cytoplasm]

5788. r_0734_rvs_complex_formation
   KLMA 30424 folding [mitochondrion] -> r 0734 rvs complex [cytoplasm]

5789. r_0735_complex_formation
   KLMA 50513 folding [mitochondrion] -> r 0735 complex [cytoplasm]

5790. r_0738_1_complex_formation
   KLMA 20817 folding [mitochondrion] -> r 0738 1 complex [cytoplasm]

5791. r_0749_complex_formation
   KLMA 80395 folding [mitochondrion] -> r 0749 complex [cytoplasm]

5792. r_0750_1_fwd_complex_formation
   KLMA 20673 folding [nucleus] -> r 0750 1 fwd complex [cytoplasm]

5793. r_0750_1_rvs_complex_formation
   KLMA 20673 folding [nucleus] -> r 0750 1 rvs complex [cytoplasm]

5794. r_0750_2_fwd_complex_formation
   KLMA 50012 folding [mitochondrion] -> r 0750 2 fwd complex [cytoplasm]

5795. r_0750_2_rvs_complex_formation
   KLMA 50012 folding [mitochondrion] -> r 0750 2 rvs complex [cytoplasm]

5796. r_0750_3_fwd_complex_formation
   KLMA 40404 folding [mitochondrion] -> r 0750 3 fwd complex [cytoplasm]

5797. r_0750_3_rvs_complex_formation
   KLMA 40404 folding [mitochondrion] -> r 0750 3 rvs complex [cytoplasm]

5798. r_0751_complex_formation
   KLMA 70175 folding [mitochondrion] -> r 0751 complex [cytoplasm]

5799. r_0752_1_complex_formation
   KLMA 10437 folding [peroxisome] -> r 0752 1 complex [cytoplasm]

5800. r_0752_2_complex_formation
   KLMA 20774 folding [peroxisome] -> r 0752 2 complex [cytoplasm]

5801. r_0752_3_complex_formation
   KLMA 30640 folding [peroxisome] -> r 0752 3 complex [cytoplasm]

5802. r_0756_complex_formation
   KLMA 70175 folding [mitochondrion] -> r 0756 complex [cytoplasm]

5803. r_0757_fwd_complex_formation
   KLMA 30424 folding [mitochondrion] -> r 0757 fwd complex [cytoplasm]

5804. r_0757_rvs_complex_formation
   KLMA 30424 folding [mitochondrion] -> r 0757 rvs complex [cytoplasm]

5805. r_0758_fwd_complex_formation
   KLMA 30424 folding [mitochondrion] -> r 0758 fwd complex [cytoplasm]

5806. r_0758_rvs_complex_formation
   KLMA 30424 folding [mitochondrion] -> r 0758 rvs complex [cytoplasm]

5807. r_0759_2_complex_formation
   KLMA 40083 folding [peroxisome] -> r 0759 2 complex [cytoplasm]

5808. r_0760_2_complex_formation
   KLMA 40083 folding [peroxisome] -> r 0760 2 complex [cytoplasm]

5809. r_0761_1_fwd_complex_formation
   KLMA 30695 folding [mitochondrion] -> r 0761 1 fwd complex [cytoplasm]

5810. r_0761_1_rvs_complex_formation
   KLMA 30695 folding [mitochondrion] -> r 0761 1 rvs complex [cytoplasm]

5811. r_0774_1_fwd_complex_formation
   KLMA 20673 folding [nucleus] -> r 0774 1 fwd complex [cytoplasm]

5812. r_0774_1_rvs_complex_formation
   KLMA 20673 folding [nucleus] -> r 0774 1 rvs complex [cytoplasm]

5813. r_0774_2_fwd_complex_formation
   KLMA 50012 folding [mitochondrion] -> r 0774 2 fwd complex [cytoplasm]

5814. r_0774_2_rvs_complex_formation
   KLMA 50012 folding [mitochondrion] -> r 0774 2 rvs complex [cytoplasm]

5815. r_0774_3_fwd_complex_formation
   KLMA 40404 folding [mitochondrion] -> r 0774 3 fwd complex [cytoplasm]

5816. r_0774_3_rvs_complex_formation
   KLMA 40404 folding [mitochondrion] -> r 0774 3 rvs complex [cytoplasm]

5817. r_0776_1_fwd_complex_formation
   KLMA 20673 folding [nucleus] -> r 0776 1 fwd complex [cytoplasm]

5818. r_0776_1_rvs_complex_formation
   KLMA 20673 folding [nucleus] -> r 0776 1 rvs complex [cytoplasm]

5819. r_0776_2_fwd_complex_formation
   KLMA 50012 folding [mitochondrion] -> r 0776 2 fwd complex [cytoplasm]

5820. r_0776_2_rvs_complex_formation
   KLMA 50012 folding [mitochondrion] -> r 0776 2 rvs complex [cytoplasm]

5821. r_0776_3_fwd_complex_formation
   KLMA 40404 folding [mitochondrion] -> r 0776 3 fwd complex [cytoplasm]

5822. r_0776_3_rvs_complex_formation
   KLMA 40404 folding [mitochondrion] -> r 0776 3 rvs complex [cytoplasm]

5823. r_0777_1_fwd_complex_formation
   KLMA 20673 folding [nucleus] -> r 0777 1 fwd complex [cytoplasm]

5824. r_0777_1_rvs_complex_formation
   KLMA 20673 folding [nucleus] -> r 0777 1 rvs complex [cytoplasm]

5825. r_0777_2_fwd_complex_formation
   KLMA 50012 folding [mitochondrion] -> r 0777 2 fwd complex [cytoplasm]

5826. r_0777_2_rvs_complex_formation
   KLMA 50012 folding [mitochondrion] -> r 0777 2 rvs complex [cytoplasm]

5827. r_0777_3_fwd_complex_formation
   KLMA 40404 folding [mitochondrion] -> r 0777 3 fwd complex [cytoplasm]

5828. r_0777_3_rvs_complex_formation
   KLMA 40404 folding [mitochondrion] -> r 0777 3 rvs complex [cytoplasm]

5829. r_0778_1_fwd_complex_formation
   KLMA 20673 folding [nucleus] -> r 0778 1 fwd complex [cytoplasm]

5830. r_0778_1_rvs_complex_formation
   KLMA 20673 folding [nucleus] -> r 0778 1 rvs complex [cytoplasm]

5831. r_0778_2_fwd_complex_formation
   KLMA 50012 folding [mitochondrion] -> r 0778 2 fwd complex [cytoplasm]

5832. r_0778_2_rvs_complex_formation
   KLMA 50012 folding [mitochondrion] -> r 0778 2 rvs complex [cytoplasm]

5833. r_0778_3_fwd_complex_formation
   KLMA 40404 folding [mitochondrion] -> r 0778 3 fwd complex [cytoplasm]

5834. r_0778_3_rvs_complex_formation
   KLMA 40404 folding [mitochondrion] -> r 0778 3 rvs complex [cytoplasm]

5835. r_0779_1_fwd_complex_formation
   KLMA 20673 folding [nucleus] -> r 0779 1 fwd complex [cytoplasm]

5836. r_0779_1_rvs_complex_formation
   KLMA 20673 folding [nucleus] -> r 0779 1 rvs complex [cytoplasm]

5837. r_0779_2_fwd_complex_formation
   KLMA 50012 folding [mitochondrion] -> r 0779 2 fwd complex [cytoplasm]

5838. r_0779_2_rvs_complex_formation
   KLMA 50012 folding [mitochondrion] -> r 0779 2 rvs complex [cytoplasm]

5839. r_0779_3_fwd_complex_formation
   KLMA 40404 folding [mitochondrion] -> r 0779 3 fwd complex [cytoplasm]

5840. r_0779_3_rvs_complex_formation
   KLMA 40404 folding [mitochondrion] -> r 0779 3 rvs complex [cytoplasm]

5841. r_0780_1_fwd_complex_formation
   KLMA 20673 folding [nucleus] -> r 0780 1 fwd complex [cytoplasm]

5842. r_0780_1_rvs_complex_formation
   KLMA 20673 folding [nucleus] -> r 0780 1 rvs complex [cytoplasm]

5843. r_0780_2_fwd_complex_formation
   KLMA 50012 folding [mitochondrion] -> r 0780 2 fwd complex [cytoplasm]

5844. r_0780_2_rvs_complex_formation
   KLMA 50012 folding [mitochondrion] -> r 0780 2 rvs complex [cytoplasm]

5845. r_0780_3_fwd_complex_formation
   KLMA 40404 folding [mitochondrion] -> r 0780 3 fwd complex [cytoplasm]

5846. r_0780_3_rvs_complex_formation
   KLMA 40404 folding [mitochondrion] -> r 0780 3 rvs complex [cytoplasm]

5847. r_0781_1_fwd_complex_formation
   KLMA 20673 folding [nucleus] -> r 0781 1 fwd complex [cytoplasm]

5848. r_0781_1_rvs_complex_formation
   KLMA 20673 folding [nucleus] -> r 0781 1 rvs complex [cytoplasm]

5849. r_0781_2_fwd_complex_formation
   KLMA 50012 folding [mitochondrion] -> r 0781 2 fwd complex [cytoplasm]

5850. r_0781_2_rvs_complex_formation
   KLMA 50012 folding [mitochondrion] -> r 0781 2 rvs complex [cytoplasm]

5851. r_0781_3_fwd_complex_formation
   KLMA 40404 folding [mitochondrion] -> r 0781 3 fwd complex [cytoplasm]

5852. r_0781_3_rvs_complex_formation
   KLMA 40404 folding [mitochondrion] -> r 0781 3 rvs complex [cytoplasm]

5853. r_0782_1_fwd_complex_formation
   KLMA 20673 folding [nucleus] -> r 0782 1 fwd complex [cytoplasm]

5854. r_0782_1_rvs_complex_formation
   KLMA 20673 folding [nucleus] -> r 0782 1 rvs complex [cytoplasm]

5855. r_0782_2_fwd_complex_formation
   KLMA 50012 folding [mitochondrion] -> r 0782 2 fwd complex [cytoplasm]

5856. r_0782_2_rvs_complex_formation
   KLMA 50012 folding [mitochondrion] -> r 0782 2 rvs complex [cytoplasm]

5857. r_0782_3_fwd_complex_formation
   KLMA 40404 folding [mitochondrion] -> r 0782 3 fwd complex [cytoplasm]

5858. r_0782_3_rvs_complex_formation
   KLMA 40404 folding [mitochondrion] -> r 0782 3 rvs complex [cytoplasm]

5859. r_0783_1_fwd_complex_formation
   KLMA 20673 folding [nucleus] -> r 0783 1 fwd complex [cytoplasm]

5860. r_0783_1_rvs_complex_formation
   KLMA 20673 folding [nucleus] -> r 0783 1 rvs complex [cytoplasm]

5861. r_0783_2_fwd_complex_formation
   KLMA 50012 folding [mitochondrion] -> r 0783 2 fwd complex [cytoplasm]

5862. r_0783_2_rvs_complex_formation
   KLMA 50012 folding [mitochondrion] -> r 0783 2 rvs complex [cytoplasm]

5863. r_0783_3_fwd_complex_formation
   KLMA 40404 folding [mitochondrion] -> r 0783 3 fwd complex [cytoplasm]

5864. r_0783_3_rvs_complex_formation
   KLMA 40404 folding [mitochondrion] -> r 0783 3 rvs complex [cytoplasm]

5865. r_0785_4_fwd_complex_formation
   KLMA 20158 folding [mitochondrion] -> r 0785 4 fwd complex [cytoplasm]

5866. r_0785_4_rvs_complex_formation
   KLMA 20158 folding [mitochondrion] -> r 0785 4 rvs complex [cytoplasm]

5867. r_0785_5_fwd_complex_formation
   KLMA 20005 folding [mitochondrion] -> r 0785 5 fwd complex [cytoplasm]

5868. r_0785_5_rvs_complex_formation
   KLMA 20005 folding [mitochondrion] -> r 0785 5 rvs complex [cytoplasm]

5869. r_0785_7_fwd_complex_formation
   KLMA 40624 folding [mitochondrion] -> r 0785 7 fwd complex [cytoplasm]

5870. r_0785_7_rvs_complex_formation
   KLMA 40624 folding [mitochondrion] -> r 0785 7 rvs complex [cytoplasm]

5871. r_0786_1_fwd_complex_formation
   KLMA 20673 folding [nucleus] -> r 0786 1 fwd complex [cytoplasm]

5872. r_0786_1_rvs_complex_formation
   KLMA 20673 folding [nucleus] -> r 0786 1 rvs complex [cytoplasm]

5873. r_0786_2_fwd_complex_formation
   KLMA 50012 folding [mitochondrion] -> r 0786 2 fwd complex [cytoplasm]

5874. r_0786_2_rvs_complex_formation
   KLMA 50012 folding [mitochondrion] -> r 0786 2 rvs complex [cytoplasm]

5875. r_0786_3_fwd_complex_formation
   KLMA 40404 folding [mitochondrion] -> r 0786 3 fwd complex [cytoplasm]

5876. r_0786_3_rvs_complex_formation
   KLMA 40404 folding [mitochondrion] -> r 0786 3 rvs complex [cytoplasm]

5877. r_0787_1_fwd_complex_formation
   KLMA 20673 folding [nucleus] -> r 0787 1 fwd complex [cytoplasm]

5878. r_0787_1_rvs_complex_formation
   KLMA 20673 folding [nucleus] -> r 0787 1 rvs complex [cytoplasm]

5879. r_0787_2_fwd_complex_formation
   KLMA 50012 folding [mitochondrion] -> r 0787 2 fwd complex [cytoplasm]

5880. r_0787_2_rvs_complex_formation
   KLMA 50012 folding [mitochondrion] -> r 0787 2 rvs complex [cytoplasm]

5881. r_0787_3_fwd_complex_formation
   KLMA 40404 folding [mitochondrion] -> r 0787 3 fwd complex [cytoplasm]

5882. r_0787_3_rvs_complex_formation
   KLMA 40404 folding [mitochondrion] -> r 0787 3 rvs complex [cytoplasm]

5883. r_0788_1_fwd_complex_formation
   KLMA 20673 folding [nucleus] -> r 0788 1 fwd complex [cytoplasm]

5884. r_0788_1_rvs_complex_formation
   KLMA 20673 folding [nucleus] -> r 0788 1 rvs complex [cytoplasm]

5885. r_0788_2_fwd_complex_formation
   KLMA 50012 folding [mitochondrion] -> r 0788 2 fwd complex [cytoplasm]

5886. r_0788_2_rvs_complex_formation
   KLMA 50012 folding [mitochondrion] -> r 0788 2 rvs complex [cytoplasm]

5887. r_0788_3_fwd_complex_formation
   KLMA 40404 folding [mitochondrion] -> r 0788 3 fwd complex [cytoplasm]

5888. r_0788_3_rvs_complex_formation
   KLMA 40404 folding [mitochondrion] -> r 0788 3 rvs complex [cytoplasm]

5889. r_0789_1_fwd_complex_formation
   KLMA 20673 folding [nucleus] -> r 0789 1 fwd complex [cytoplasm]

5890. r_0789_1_rvs_complex_formation
   KLMA 20673 folding [nucleus] -> r 0789 1 rvs complex [cytoplasm]

5891. r_0789_2_fwd_complex_formation
   KLMA 50012 folding [mitochondrion] -> r 0789 2 fwd complex [cytoplasm]

5892. r_0789_2_rvs_complex_formation
   KLMA 50012 folding [mitochondrion] -> r 0789 2 rvs complex [cytoplasm]

5893. r_0789_3_fwd_complex_formation
   KLMA 40404 folding [mitochondrion] -> r 0789 3 fwd complex [cytoplasm]

5894. r_0789_3_rvs_complex_formation
   KLMA 40404 folding [mitochondrion] -> r 0789 3 rvs complex [cytoplasm]

5895. r_0790_1_fwd_complex_formation
   KLMA 20673 folding [nucleus] -> r 0790 1 fwd complex [cytoplasm]

5896. r_0790_1_rvs_complex_formation
   KLMA 20673 folding [nucleus] -> r 0790 1 rvs complex [cytoplasm]

5897. r_0790_2_fwd_complex_formation
   KLMA 50012 folding [mitochondrion] -> r 0790 2 fwd complex [cytoplasm]

5898. r_0790_2_rvs_complex_formation
   KLMA 50012 folding [mitochondrion] -> r 0790 2 rvs complex [cytoplasm]

5899. r_0790_3_fwd_complex_formation
   KLMA 40404 folding [mitochondrion] -> r 0790 3 fwd complex [cytoplasm]

5900. r_0790_3_rvs_complex_formation
   KLMA 40404 folding [mitochondrion] -> r 0790 3 rvs complex [cytoplasm]

5901. r_0791_1_fwd_complex_formation
   KLMA 20673 folding [nucleus] -> r 0791 1 fwd complex [cytoplasm]

5902. r_0791_1_rvs_complex_formation
   KLMA 20673 folding [nucleus] -> r 0791 1 rvs complex [cytoplasm]

5903. r_0791_2_fwd_complex_formation
   KLMA 50012 folding [mitochondrion] -> r 0791 2 fwd complex [cytoplasm]

5904. r_0791_2_rvs_complex_formation
   KLMA 50012 folding [mitochondrion] -> r 0791 2 rvs complex [cytoplasm]

5905. r_0791_3_fwd_complex_formation
   KLMA 40404 folding [mitochondrion] -> r 0791 3 fwd complex [cytoplasm]

5906. r_0791_3_rvs_complex_formation
   KLMA 40404 folding [mitochondrion] -> r 0791 3 rvs complex [cytoplasm]

5907. r_0792_1_fwd_complex_formation
   KLMA 20673 folding [nucleus] -> r 0792 1 fwd complex [cytoplasm]

5908. r_0792_1_rvs_complex_formation
   KLMA 20673 folding [nucleus] -> r 0792 1 rvs complex [cytoplasm]

5909. r_0792_2_fwd_complex_formation
   KLMA 50012 folding [mitochondrion] -> r 0792 2 fwd complex [cytoplasm]

5910. r_0792_2_rvs_complex_formation
   KLMA 50012 folding [mitochondrion] -> r 0792 2 rvs complex [cytoplasm]

5911. r_0792_3_fwd_complex_formation
   KLMA 40404 folding [mitochondrion] -> r 0792 3 fwd complex [cytoplasm]

5912. r_0792_3_rvs_complex_formation
   KLMA 40404 folding [mitochondrion] -> r 0792 3 rvs complex [cytoplasm]

5913. r_0793_1_fwd_complex_formation
   KLMA 20673 folding [nucleus] -> r 0793 1 fwd complex [cytoplasm]

5914. r_0793_1_rvs_complex_formation
   KLMA 20673 folding [nucleus] -> r 0793 1 rvs complex [cytoplasm]

5915. r_0793_2_fwd_complex_formation
   KLMA 50012 folding [mitochondrion] -> r 0793 2 fwd complex [cytoplasm]

5916. r_0793_2_rvs_complex_formation
   KLMA 50012 folding [mitochondrion] -> r 0793 2 rvs complex [cytoplasm]

5917. r_0793_3_fwd_complex_formation
   KLMA 40404 folding [mitochondrion] -> r 0793 3 fwd complex [cytoplasm]

5918. r_0793_3_rvs_complex_formation
   KLMA 40404 folding [mitochondrion] -> r 0793 3 rvs complex [cytoplasm]

5919. r_0794_1_fwd_complex_formation
   KLMA 20673 folding [nucleus] -> r 0794 1 fwd complex [cytoplasm]

5920. r_0794_1_rvs_complex_formation
   KLMA 20673 folding [nucleus] -> r 0794 1 rvs complex [cytoplasm]

5921. r_0794_2_fwd_complex_formation
   KLMA 50012 folding [mitochondrion] -> r 0794 2 fwd complex [cytoplasm]

5922. r_0794_2_rvs_complex_formation
   KLMA 50012 folding [mitochondrion] -> r 0794 2 rvs complex [cytoplasm]

5923. r_0794_3_fwd_complex_formation
   KLMA 40404 folding [mitochondrion] -> r 0794 3 fwd complex [cytoplasm]

5924. r_0794_3_rvs_complex_formation
   KLMA 40404 folding [mitochondrion] -> r 0794 3 rvs complex [cytoplasm]

5925. r_0795_1_fwd_complex_formation
   KLMA 20673 folding [nucleus] -> r 0795 1 fwd complex [cytoplasm]

5926. r_0795_1_rvs_complex_formation
   KLMA 20673 folding [nucleus] -> r 0795 1 rvs complex [cytoplasm]

5927. r_0795_2_fwd_complex_formation
   KLMA 50012 folding [mitochondrion] -> r 0795 2 fwd complex [cytoplasm]

5928. r_0795_2_rvs_complex_formation
   KLMA 50012 folding [mitochondrion] -> r 0795 2 rvs complex [cytoplasm]

5929. r_0795_3_fwd_complex_formation
   KLMA 40404 folding [mitochondrion] -> r 0795 3 fwd complex [cytoplasm]

5930. r_0795_3_rvs_complex_formation
   KLMA 40404 folding [mitochondrion] -> r 0795 3 rvs complex [cytoplasm]

5931. r_0796_1_fwd_complex_formation
   KLMA 20673 folding [nucleus] -> r 0796 1 fwd complex [cytoplasm]

5932. r_0796_1_rvs_complex_formation
   KLMA 20673 folding [nucleus] -> r 0796 1 rvs complex [cytoplasm]

5933. r_0796_2_fwd_complex_formation
   KLMA 50012 folding [mitochondrion] -> r 0796 2 fwd complex [cytoplasm]

5934. r_0796_2_rvs_complex_formation
   KLMA 50012 folding [mitochondrion] -> r 0796 2 rvs complex [cytoplasm]

5935. r_0796_3_fwd_complex_formation
   KLMA 40404 folding [mitochondrion] -> r 0796 3 fwd complex [cytoplasm]

5936. r_0796_3_rvs_complex_formation
   KLMA 40404 folding [mitochondrion] -> r 0796 3 rvs complex [cytoplasm]

5937. r_0797_1_fwd_complex_formation
   KLMA 20673 folding [nucleus] -> r 0797 1 fwd complex [cytoplasm]

5938. r_0797_1_rvs_complex_formation
   KLMA 20673 folding [nucleus] -> r 0797 1 rvs complex [cytoplasm]

5939. r_0797_2_fwd_complex_formation
   KLMA 50012 folding [mitochondrion] -> r 0797 2 fwd complex [cytoplasm]

5940. r_0797_2_rvs_complex_formation
   KLMA 50012 folding [mitochondrion] -> r 0797 2 rvs complex [cytoplasm]

5941. r_0797_3_fwd_complex_formation
   KLMA 40404 folding [mitochondrion] -> r 0797 3 fwd complex [cytoplasm]

5942. r_0797_3_rvs_complex_formation
   KLMA 40404 folding [mitochondrion] -> r 0797 3 rvs complex [cytoplasm]

5943. r_0800_2_fwd_complex_formation
   KLMA 40083 folding [peroxisome] -> r 0800 2 fwd complex [cytoplasm]

5944. r_0800_2_rvs_complex_formation
   KLMA 40083 folding [peroxisome] -> r 0800 2 rvs complex [cytoplasm]

5945. r_0801_1_fwd_complex_formation
   KLMA 20673 folding [nucleus] -> r 0801 1 fwd complex [cytoplasm]

5946. r_0801_1_rvs_complex_formation
   KLMA 20673 folding [nucleus] -> r 0801 1 rvs complex [cytoplasm]

5947. r_0801_2_fwd_complex_formation
   KLMA 50012 folding [mitochondrion] -> r 0801 2 fwd complex [cytoplasm]

5948. r_0801_2_rvs_complex_formation
   KLMA 50012 folding [mitochondrion] -> r 0801 2 rvs complex [cytoplasm]

5949. r_0801_3_fwd_complex_formation
   KLMA 40404 folding [mitochondrion] -> r 0801 3 fwd complex [cytoplasm]

5950. r_0801_3_rvs_complex_formation
   KLMA 40404 folding [mitochondrion] -> r 0801 3 rvs complex [cytoplasm]

5951. r_0802_1_fwd_complex_formation
   KLMA 20673 folding [nucleus] -> r 0802 1 fwd complex [cytoplasm]

5952. r_0802_1_rvs_complex_formation
   KLMA 20673 folding [nucleus] -> r 0802 1 rvs complex [cytoplasm]

5953. r_0802_2_fwd_complex_formation
   KLMA 50012 folding [mitochondrion] -> r 0802 2 fwd complex [cytoplasm]

5954. r_0802_2_rvs_complex_formation
   KLMA 50012 folding [mitochondrion] -> r 0802 2 rvs complex [cytoplasm]

5955. r_0802_3_fwd_complex_formation
   KLMA 40404 folding [mitochondrion] -> r 0802 3 fwd complex [cytoplasm]

5956. r_0802_3_rvs_complex_formation
   KLMA 40404 folding [mitochondrion] -> r 0802 3 rvs complex [cytoplasm]

5957. r_0803_1_fwd_complex_formation
   KLMA 20673 folding [nucleus] -> r 0803 1 fwd complex [cytoplasm]

5958. r_0803_1_rvs_complex_formation
   KLMA 20673 folding [nucleus] -> r 0803 1 rvs complex [cytoplasm]

5959. r_0803_2_fwd_complex_formation
   KLMA 50012 folding [mitochondrion] -> r 0803 2 fwd complex [cytoplasm]

5960. r_0803_2_rvs_complex_formation
   KLMA 50012 folding [mitochondrion] -> r 0803 2 rvs complex [cytoplasm]

5961. r_0803_3_fwd_complex_formation
   KLMA 40404 folding [mitochondrion] -> r 0803 3 fwd complex [cytoplasm]

5962. r_0803_3_rvs_complex_formation
   KLMA 40404 folding [mitochondrion] -> r 0803 3 rvs complex [cytoplasm]

5963. r_0804_1_fwd_complex_formation
   KLMA 20673 folding [nucleus] -> r 0804 1 fwd complex [cytoplasm]

5964. r_0804_1_rvs_complex_formation
   KLMA 20673 folding [nucleus] -> r 0804 1 rvs complex [cytoplasm]

5965. r_0804_2_fwd_complex_formation
   KLMA 50012 folding [mitochondrion] -> r 0804 2 fwd complex [cytoplasm]

5966. r_0804_2_rvs_complex_formation
   KLMA 50012 folding [mitochondrion] -> r 0804 2 rvs complex [cytoplasm]

5967. r_0804_3_fwd_complex_formation
   KLMA 40404 folding [mitochondrion] -> r 0804 3 fwd complex [cytoplasm]

5968. r_0804_3_rvs_complex_formation
   KLMA 40404 folding [mitochondrion] -> r 0804 3 rvs complex [cytoplasm]

5969. r_0811_1_complex_formation
   KLMA 10692 folding [mitochondrion] -> r 0811 1 complex [cytoplasm]

5970. r_0812_complex_formation
   KLMA_10298_folding [endoplasmic reticulum] -> r 0812 complex [cytoplasm]

5971. r_0813_complex_formation
   KLMA_10298_folding [endoplasmic reticulum] -> r 0813 complex [cytoplasm]

5972. r_0823_2_fwd_complex_formation
   KLMA 40083 folding [peroxisome] -> r 0823 2 fwd complex [cytoplasm]

5973. r_0823_2_rvs_complex_formation
   KLMA 40083 folding [peroxisome] -> r 0823 2 rvs complex [cytoplasm]

5974. r_0834_4_complex_formation
   KLMA 20158 folding [mitochondrion] -> r 0834 4 complex [cytoplasm]

5975. r_0835_4_complex_formation
   KLMA 20158 folding [mitochondrion] -> r 0835 4 complex [cytoplasm]

5976. r_0838_1_complex_formation
   KLMA 20673 folding [nucleus] -> r 0838 1 complex [cytoplasm]

5977. r_0838_2_complex_formation
   KLMA 50012 folding [mitochondrion] -> r 0838 2 complex [cytoplasm]

5978. r_0838_3_complex_formation
   KLMA 40404 folding [mitochondrion] -> r 0838 3 complex [cytoplasm]

5979. r_0842_fwd_complex_formation
   KLMA 70426 folding [peroxisome] -> r 0842 fwd complex [cytoplasm]

5980. r_0842_rvs_complex_formation
   KLMA 70426 folding [peroxisome] -> r 0842 rvs complex [cytoplasm]

5981. r_0843_fwd_complex_formation
   KLMA 40110 folding [mitochondrion] -> r 0843 fwd complex [cytoplasm]

5982. r_0843_rvs_complex_formation
   KLMA 40110 folding [mitochondrion] -> r 0843 rvs complex [cytoplasm]

5983. r_0847_complex_formation
   KLMA_60263_folding [endoplasmic reticulum] -> r 0847 complex [cytoplasm]

5984. r_0850_2_complex_formation
   KLMA 30196 folding [mitochondrion] -> r 0850 2 complex [cytoplasm]

5985. r_0851_complex_formation
   KLMA 30325 folding [peroxisome] -> r 0851 complex [cytoplasm]

5986. r_0855_1_complex_formation
   KLMA 10437 folding [peroxisome] -> r 0855 1 complex [cytoplasm]

5987. r_0855_2_complex_formation
   KLMA 20774 folding [peroxisome] -> r 0855 2 complex [cytoplasm]

5988. r_0855_3_complex_formation
   KLMA 30640 folding [peroxisome] -> r 0855 3 complex [cytoplasm]

5989. r_0856_1_complex_formation
   KLMA 10437 folding [peroxisome] -> r 0856 1 complex [cytoplasm]

5990. r_0856_2_complex_formation
   KLMA 20774 folding [peroxisome] -> r 0856 2 complex [cytoplasm]

5991. r_0856_3_complex_formation
   KLMA 30640 folding [peroxisome] -> r 0856 3 complex [cytoplasm]

5992. r_0861_1_complex_formation
   KLMA 40470 folding [mitochondrion] -> r 0861 1 complex [cytoplasm]

5993. r_0862_1_complex_formation
   KLMA 40470 folding [mitochondrion] -> r 0862 1 complex [cytoplasm]

5994. r_0863_complex_formation
   KLMA_10231_folding [endoplasmic reticulum] -> r 0863 complex [cytoplasm]

5995. r_0868_complex_formation
   KLMA_70223_folding [endoplasmic reticulum] -> r 0868 complex [cytoplasm]

5996. r_0869_complex_formation
   KLMA_70223_folding [endoplasmic reticulum] -> r 0869 complex [cytoplasm]

5997. r_0870_complex_formation
   KLMA_40471_folding [endoplasmic reticulum] -> r 0870 complex [cytoplasm]

5998. r_0871_complex_formation
   KLMA_60419_folding [endoplasmic reticulum] -> r 0871 complex [cytoplasm]

5999. r_0872_complex_formation
   KLMA_60419_folding [endoplasmic reticulum] -> r 0872 complex [cytoplasm]

6000. r_0875_fwd_complex_formation
   KLMA_80292_folding [endoplasmic reticulum] -> r 0875 fwd complex [cytoplasm]

6001. r_0875_rvs_complex_formation
   KLMA_80292_folding [endoplasmic reticulum] -> r 0875 rvs complex [cytoplasm]

6002. r_0880_fwd_complex_formation
   KLMA_20272_folding [endoplasmic reticulum] -> r 0880 fwd complex [cytoplasm]

6003. r_0880_rvs_complex_formation
   KLMA_20272_folding [endoplasmic reticulum] -> r 0880 rvs complex [cytoplasm]

6004. r_0881_fwd_complex_formation
   KLMA_20272_folding [endoplasmic reticulum] -> r 0881 fwd complex [cytoplasm]

6005. r_0881_rvs_complex_formation
   KLMA_20272_folding [endoplasmic reticulum] -> r 0881 rvs complex [cytoplasm]

6006. r_0882_fwd_complex_formation
   KLMA_40509_folding [endoplasmic reticulum] -> r 0882 fwd complex [cytoplasm]

6007. r_0882_rvs_complex_formation
   KLMA_40509_folding [endoplasmic reticulum] -> r 0882 rvs complex [cytoplasm]

6008. r_0898_1_fwd_complex_formation
   KLMA 30031 folding[Golgi] [Golgi] -> r 0898 1 fwd complex [cytoplasm]

6009. r_0898_1_rvs_complex_formation
   KLMA 30031 folding[Golgi] [Golgi] -> r 0898 1 rvs complex [cytoplasm]

6010. r_0898_2_fwd_complex_formation
   KLMA 40267 folding[Golgi] [Golgi] -> r 0898 2 fwd complex [cytoplasm]

6011. r_0898_2_rvs_complex_formation
   KLMA 40267 folding[Golgi] [Golgi] -> r 0898 2 rvs complex [cytoplasm]

6012. r_0899_fwd_complex_formation
   KLMA_40509_folding [endoplasmic reticulum] -> r 0899 fwd complex [cytoplasm]

6013. r_0899_rvs_complex_formation
   KLMA_40509_folding [endoplasmic reticulum] -> r 0899 rvs complex [cytoplasm]

6014. r_0900_1_fwd_complex_formation
   KLMA_80063_folding [endoplasmic reticulum] -> r 0900 1 fwd complex [cytoplasm]

6015. r_0900_1_rvs_complex_formation
   KLMA_80063_folding [endoplasmic reticulum] -> r 0900 1 rvs complex [cytoplasm]

6016. r_0900_2_fwd_complex_formation
   KLMA_80064_folding [endoplasmic reticulum] -> r 0900 2 fwd complex [cytoplasm]

6017. r_0900_2_rvs_complex_formation
   KLMA_80064_folding [endoplasmic reticulum] -> r 0900 2 rvs complex [cytoplasm]

6018. r_0901_1_fwd_complex_formation
   KLMA_80063_folding [endoplasmic reticulum] -> r 0901 1 fwd complex [cytoplasm]

6019. r_0901_1_rvs_complex_formation
   KLMA_80063_folding [endoplasmic reticulum] -> r 0901 1 rvs complex [cytoplasm]

6020. r_0901_2_fwd_complex_formation
   KLMA_80064_folding [endoplasmic reticulum] -> r 0901 2 fwd complex [cytoplasm]

6021. r_0901_2_rvs_complex_formation
   KLMA_80064_folding [endoplasmic reticulum] -> r 0901 2 rvs complex [cytoplasm]

6022. r_0902_1_fwd_complex_formation
   KLMA 70427 folding[Golgi] [Golgi] -> r 0902 1 fwd complex [cytoplasm]

6023. r_0902_1_rvs_complex_formation
   KLMA 70427 folding[Golgi] [Golgi] -> r 0902 1 rvs complex [cytoplasm]

6024. r_0902_2_fwd_complex_formation
   KLMA 80225 folding[Golgi] [Golgi] -> r 0902 2 fwd complex [cytoplasm]

6025. r_0902_2_rvs_complex_formation
   KLMA 80225 folding[Golgi] [Golgi] -> r 0902 2 rvs complex [cytoplasm]

6026. r_0902_3_fwd_complex_formation
   KLMA 30349 folding[Golgi] [Golgi] -> r 0902 3 fwd complex [cytoplasm]

6027. r_0902_3_rvs_complex_formation
   KLMA 30349 folding[Golgi] [Golgi] -> r 0902 3 rvs complex [cytoplasm]

6028. r_0903_1_fwd_complex_formation
   KLMA 70427 folding[Golgi] [Golgi] -> r 0903 1 fwd complex [cytoplasm]

6029. r_0903_1_rvs_complex_formation
   KLMA 70427 folding[Golgi] [Golgi] -> r 0903 1 rvs complex [cytoplasm]

6030. r_0903_2_fwd_complex_formation
   KLMA 80225 folding[Golgi] [Golgi] -> r 0903 2 fwd complex [cytoplasm]

6031. r_0903_2_rvs_complex_formation
   KLMA 80225 folding[Golgi] [Golgi] -> r 0903 2 rvs complex [cytoplasm]

6032. r_0903_3_fwd_complex_formation
   KLMA 30349 folding[Golgi] [Golgi] -> r 0903 3 fwd complex [cytoplasm]

6033. r_0903_3_rvs_complex_formation
   KLMA 30349 folding[Golgi] [Golgi] -> r 0903 3 rvs complex [cytoplasm]

6034. r_0904_fwd_complex_formation
   KLMA_80062_folding [endoplasmic reticulum] -> r 0904 fwd complex [cytoplasm]

6035. r_0904_rvs_complex_formation
   KLMA_80062_folding [endoplasmic reticulum] -> r 0904 rvs complex [cytoplasm]

6036. r_0905_fwd_complex_formation
   KLMA_80062_folding [endoplasmic reticulum] -> r 0905 fwd complex [cytoplasm]

6037. r_0905_rvs_complex_formation
   KLMA_80062_folding [endoplasmic reticulum] -> r 0905 rvs complex [cytoplasm]

6038. r_0906_1_fwd_complex_formation
   KLMA 10739 folding[Golgi] [Golgi] -> r 0906 1 fwd complex [cytoplasm]

6039. r_0906_1_rvs_complex_formation
   KLMA 10739 folding[Golgi] [Golgi] -> r 0906 1 rvs complex [cytoplasm]

6040. r_0906_2_fwd_complex_formation
   KLMA 10350 folding[Golgi] [Golgi] -> r 0906 2 fwd complex [cytoplasm]

6041. r_0906_2_rvs_complex_formation
   KLMA 10350 folding[Golgi] [Golgi] -> r 0906 2 rvs complex [cytoplasm]

6042. r_0907_1_fwd_complex_formation
   KLMA 10739 folding[Golgi] [Golgi] -> r 0907 1 fwd complex [cytoplasm]

6043. r_0907_1_rvs_complex_formation
   KLMA 10739 folding[Golgi] [Golgi] -> r 0907 1 rvs complex [cytoplasm]

6044. r_0907_2_fwd_complex_formation
   KLMA 10350 folding[Golgi] [Golgi] -> r 0907 2 fwd complex [cytoplasm]

6045. r_0907_2_rvs_complex_formation
   KLMA 10350 folding[Golgi] [Golgi] -> r 0907 2 rvs complex [cytoplasm]

6046. r_0908_5_fwd_complex_formation
   KLMA_30539_folding [endoplasmic reticulum] -> r 0908 5 fwd complex [cytoplasm]

6047. r_0908_5_rvs_complex_formation
   KLMA_30539_folding [endoplasmic reticulum] -> r 0908 5 rvs complex [cytoplasm]

6048. r_0909_fwd_complex_formation
   KLMA_60067_folding [endoplasmic reticulum] -> r 0909 fwd complex [cytoplasm]

6049. r_0909_rvs_complex_formation
   KLMA_60067_folding [endoplasmic reticulum] -> r 0909 rvs complex [cytoplasm]

6050. r_0912_complex_formation
   KLMA_80045_folding [endoplasmic reticulum] -> r 0912 complex [cytoplasm]

6051. r_0924_2_fwd_complex_formation
   KLMA_30461_folding [endoplasmic reticulum] -> r 0924 2 fwd complex [cytoplasm]

6052. r_0924_2_rvs_complex_formation
   KLMA_30461_folding [endoplasmic reticulum] -> r 0924 2 rvs complex [cytoplasm]

6053. r_0931_2_fwd_complex_formation
   KLMA 20484 folding [mitochondrion] -> r 0931 2 fwd complex [cytoplasm]

6054. r_0931_2_rvs_complex_formation
   KLMA 20484 folding [mitochondrion] -> r 0931 2 rvs complex [cytoplasm]

6055. r_0953_2_complex_formation
   KLMA 10640 folding [peroxisome] -> r 0953 2 complex [cytoplasm]

Subsystem: Transport